One subsystem of Path2Models BMID000000142029, a genome-scale metabolic model of Shewanella baltica (strain OS678): 7 reactions and 14 genes.
The model assigns no subsystems; reactions are grouped by the KEGG pathway of their KEGG reaction, so a group may be only a fragment of its pathway. Arrows are two-way because the pipeline did not curate directions.

1. L-Alanine:NAD+ oxidoreductase (deaminating), EC 1.4.1.1
   H2O + L-alanine zwitterion + NAD(+) <-> H(+) + NADH(2-) + NH4(+) + pyruvate  (intracellular)
   Genes: ald [Sbal678_2327] or SBAL678_RS34315 [Sbal678_2189] or SBAL678_RS44290 [Sbal678_4157] or MetaCyc_GJDB_2386_MONOMER

2. L-glutamate:NAD+ oxidoreductase (deaminating), EC 1.4.1.2, 1.4.1.3, 1.4.1.4
   H2O + NAD(+) + L-glutamate <-> H(+) + NADH(2-) + NH4(+) + 2-oxoglutarate  (intracellular)
   Genes: SBAL678_RS36130 [Sbal678_2556] or SBAL678_RS29760 [Sbal678_1284] or gltB [Sbal678_1285] or MetaCyc_GJDB_2617_MONOMER

3. acetyl-CoA:phosphate acetyltransferase, EC 2.3.1.8
   CoA + acetyl phosphate(2-) <-> acetyl-CoA(4-) + phosphate  (intracellular)
   Genes: pta [Sbal678_2778] or MetaCyc_GJDB_2858_MONOMER

4. 3-Sulfo-L-alanine carboxy-lyase (taurine-forming), EC 4.1.1.-, 4.1.1.15, 4.1.1.29
   H(+) + L-cysteate(1-) <-> CO(2) + taurine  (intracellular)
   Genes: panP [Sbal678_1641]

5. 3-Sulfino-L-alanine carboxy-lyase, EC 4.1.1.15, 4.1.1.29
   H(+) + 3-sulfino-L-alanine <-> CO(2) + hypotaurine zwitterion  (intracellular)
   Genes: panP [Sbal678_1641]

6. (5-L-glutamyl)-peptide:taurine 5-glutamyltransferase, EC 2.3.2.2
   taurine + (5-L-Glutamyl)-peptide <-> a peptide + 5-Glutamyl-taurine  (intracellular)
   Genes: ggt [Sbal678_2738] or ggt [Sbal678_3844]

7. ATP:acetate phosphotransferase, EC 2.7.2.1, 2.7.2.15
   acetyl phosphate(2-) + ADP <-> acetate + ATP  (intracellular)
   Genes: ackA [Sbal678_2777] or MetaCyc_GJDB_2857_MONOMER

Subsystem: Taurine and hypotaurine metabolism